Transport, Golgi Apparatus in Homo sapiens
Subsystem of Recon3_3 (opencobra/COBRA.papers), a genome-scale metabolic model of Homo sapiens. It holds 103 reactions and 14 genes.
The model file names no subsystems; reactions are grouped by the subsystem or pathway that their identifiers have in BiGG, VMH, KEGG or MetaCyc, so a group may be only a fragment of its pathway.

- Alpha-GalNac-Globoside [cytosol] ⇌ Alpha-GalNac-Globoside [Golgi apparatus]. Acgagbside Hs Intracellular Transport, no gene assigned. PMID 15907394. unknown mechanism for transport - however must get to other intracellular compartments (e.g. lysosome for degradation) NJ
- Type Iiia Glycolipid [Golgi apparatus] ⇌ Type Iiia Glycolipid [cytosol]. Blood Group Intracellular Transport, no gene assigned. unknown mechanism, however these blood groups need to make it to the extracellular surface of cells NJ
- Type Iiiab [Golgi apparatus] ⇌ Type Iiiab [cytosol]. Blood Group Intracellular Transport, no gene assigned. unknown mechanism, however these blood groups need to make it to the extracellular surface of cells NJ
- N-Acetyl-D-Galactosamine [Golgi apparatus] ⇌ N-Acetyl-D-Galactosamine [cytosol]. N-Acetyl-Galactosamine Intracellular Transport, no gene assigned. unknown mechanism - may be vesicular NJ
- Beta-GalNac-Globoside [cytosol] ⇌ Beta-GalNac-Globoside [Golgi apparatus]. Acgbgbside Hs Intracellular Transport, no gene assigned. PMID 15907394. unknown mechanism for transport - however must get to other intracellular compartments (e.g. lysosome for degradation) NJ
- Sialyl-(1,3)-Sialyl-(2,6)-Galactosylgloboside [cytosol] ⇌ Sialyl-(1,3)-Sialyl-(2,6)-Galactosylgloboside [Golgi apparatus]. Acn13Acngalgbside Hs Intracellular Transport, no gene assigned. PMID 8206147. unknown mechanism for transport - intracellular transport occurs, most details are unknown - see for example Varki glycobiology text or numerous reviews (PMID: 8206147) NJ
- Salyl-(2,3)-Sialyl-(2,6)-Galactosylgloboside [cytosol] ⇌ Salyl-(2,3)-Sialyl-(2,6)-Galactosylgloboside [Golgi apparatus]. Acn23Acngalgbside Intracellular Transport, no gene assigned. PMID 8206147. unknown mechanism for transport - intracellular transport occurs, most details are unknown - see for example Varki glycobiology text or numerous reviews (PMID: 8206147) NJ
- 3',8'-LD1 [Golgi apparatus] ⇌ 3',8'-LD1 [cytosol]. Blood Group Intracellular Transport, no gene assigned. unknown mechanism, however these blood groups need to make it to the extracellular surface of cells NJ
- Disialyl-Galactosylgloboside [cytosol] ⇌ Disialyl-Galactosylgloboside [Golgi apparatus]. Acnacngalgbside Hs Intracellular Transport, no gene assigned. PMID 8206147. unknown mechanism for transport - intracellular transport occurs, most details are unknown - see for example Varki glycobiology text or numerous reviews (PMID: 8206147) NJ
- Vi3Neuac-Nlc6Cer [Golgi apparatus] ⇌ Vi3Neuac-Nlc6Cer [cytosol]. Blood Group Intracellular Transport, no gene assigned. unknown mechanism, however these blood groups need to make it to the extracellular surface of cells NJ
- Acetate [cytosol] ⇌ Acetate [Golgi apparatus]. Acetate Transport, Golgi Apparatus, no gene assigned. PMID 15755952.
- N-Acylsphingosine [cytosol] ⇌ N-Acylsphingosine [Golgi apparatus]. Ceramide Transport Protein, encoded by CERT1. PMID 12803919, 14685229, 15596449, 15907394. non-vesicular intracellular transport of ceramide
- D-Glucosyl-N-Acylsphingosine [cytosol] ⇌ D-Glucosyl-N-Acylsphingosine [Golgi apparatus]. Ceramide Transport Protein, encoded by CERT1. PMID 12803919, 14685229, 15596449, 15907394. non-vesicular intracellular transport of glucocerebroside
- Choline Phosphate [cytosol] ⇌ Choline Phosphate [Golgi apparatus]. Choline Phosphate Intracellular Transport, no gene assigned. unknown mechanism for transport - no strong evidence to indicate further lysosomal or golgi metabolism NJ
- Choline [Golgi apparatus] ⇌ Choline [cytosol]. Choline Intracellular Transport, no gene assigned. unknown mechanism NJ
- Cytidine 5'-Monophosphate [Golgi apparatus] + Cytidine-5'-Monophosphate-N-Acetyl-Beta-Neuraminate [cytosol] ⇌ Cytidine 5'-Monophosphate [cytosol] + Cytidine-5'-Monophosphate-N-Acetyl-Beta-Neuraminate [Golgi apparatus]. Transport of Cytidine-5'-Monophosphate-N-Acetyl-Beta-Neuraminate via CMP Antiport, Golgi Apparatus, encoded by SLC35A1. PMID 12759756, 9010752, 9644260.
- CO2 [cytosol] ⇌ CO2 [Golgi apparatus]. CO2 Golgi Transport, no gene assigned.
- CoA [cytosol] ⇌ CoA [Golgi apparatus]. Transport of Coenzyme A (Diffusion), Golgi Apparatus, no gene assigned.
- Digalactosylceramidesulfate [cytosol] ⇌ Digalactosylceramidesulfate [Golgi apparatus]. Digalsgalside Hs Intracellular Transport, no gene assigned. PMID 8206147. unknown mechanism for transport - intracellular transport occurs, most details are unknown - see for example Varki glycobiology text or numerous reviews (PMID: 8206147) NJ
- Digalactosylceramide [cytosol] ⇌ Digalactosylceramide [Golgi apparatus]. Digalside Hs Intracellular Transport, no gene assigned. unknown mechanism for transport - however must get to other intracellular compartments (e.g. lysosome for degradation) NJ
- F1Alpha [Golgi apparatus] ⇌ F1Alpha [lysosome]. Transport of F1Alpha  (from Golgi to Lysosome), no gene assigned.
- Iii3Fuc-Nlc6Cer [Golgi apparatus] ⇌ Iii3Fuc-Nlc6Cer [cytosol]. Blood Group Intracellular Transport, no gene assigned. unknown mechanism, however these blood groups need to make it to the extracellular surface of cells NJ
- Lea Glycolipid [Golgi apparatus] ⇌ Lea Glycolipid [cytosol]. Blood Group Intracellular Transport, no gene assigned. unknown mechanism, however these blood groups need to make it to the extracellular surface of cells NJ
- (Gal)2 (GalNac)1 (Glc)1 (GlcNac)1 (LFuc)2 (Cer)1 [Golgi apparatus] ⇌ (Gal)2 (GalNac)1 (Glc)1 (GlcNac)1 (LFuc)2 (Cer)1 [cytosol]. Blood Group Intracellular Transport, no gene assigned. unknown mechanism, however these blood groups need to make it to the extracellular surface of cells NJ
- Iv3-A-Neuac,Iii3-A-Fuc-Nlc4Cer [Golgi apparatus] ⇌ Iv3-A-Neuac,Iii3-A-Fuc-Nlc4Cer [cytosol]. Blood Group Intracellular Transport, no gene assigned. unknown mechanism, however these blood groups need to make it to the extracellular surface of cells NJ
- Iv3-A-Neu5Ac,Iii4-A-Fuc-Lc4Cer [Golgi apparatus] ⇌ Iv3-A-Neu5Ac,Iii4-A-Fuc-Lc4Cer [cytosol]. Blood Group Intracellular Transport, no gene assigned. unknown mechanism, however these blood groups need to make it to the extracellular surface of cells NJ
- Ley Glycolipid [Golgi apparatus] ⇌ Ley Glycolipid [cytosol]. Blood Group Intracellular Transport, no gene assigned. unknown mechanism, however these blood groups need to make it to the extracellular surface of cells NJ
- V3Fuc,Iii3Fuc-Nlc6Cer [Golgi apparatus] ⇌ V3Fuc,Iii3Fuc-Nlc6Cer [cytosol]. Blood Group Intracellular Transport, no gene assigned. unknown mechanism, however these blood groups need to make it to the extracellular surface of cells NJ
- (Gal)4 (Glc)1 (GlcNac)3 (LFuc)3 (Cer)1 [Golgi apparatus] ⇌ (Gal)4 (Glc)1 (GlcNac)3 (LFuc)3 (Cer)1 [cytosol]. Blood Group Intracellular Transport, no gene assigned. unknown mechanism, however these blood groups need to make it to the extracellular surface of cells NJ
- (Gal)3 (Glc)1 (GlcNac)2 (LFuc)3 (Cer)1 [Golgi apparatus] ⇌ (Gal)3 (Glc)1 (GlcNac)2 (LFuc)3 (Cer)1 [cytosol]. Blood Group Intracellular Transport, no gene assigned. unknown mechanism, however these blood groups need to make it to the extracellular surface of cells NJ
- Leb Glycolipid [Golgi apparatus] ⇌ Leb Glycolipid [cytosol]. Blood Group Intracellular Transport, no gene assigned. unknown mechanism, however these blood groups need to make it to the extracellular surface of cells NJ
- Lacto-N-Fucopentaosyl Iii Ceramide [Golgi apparatus] ⇌ Lacto-N-Fucopentaosyl Iii Ceramide [cytosol]. Blood Group Intracellular Transport, no gene assigned. unknown mechanism, however these blood groups need to make it to the extracellular surface of cells NJ
- (Gal)3 (Glc)1 (GlcNac)1 (LFuc)2 (Cer)1 [Golgi apparatus] ⇌ (Gal)3 (Glc)1 (GlcNac)1 (LFuc)2 (Cer)1 [cytosol]. Blood Group Intracellular Transport, no gene assigned. unknown mechanism, however these blood groups need to make it to the extracellular surface of cells NJ
- Fucosyl Galactosylgloboside [cytosol] ⇌ Fucosyl Galactosylgloboside [Golgi apparatus]. Transport of Fucosyl Galactosylgloboside, Golgi Apparatus, no gene assigned. PMID 8206147. unknown mechanism for transport - intracellular transport occurs, most details are unknown - see for example Varki glycobiology text or numerous reviews (PMID: 8206147) NJ
- Gal-GlcNac-Gal Globoside [cytosol] ⇌ Gal-GlcNac-Gal Globoside [Golgi apparatus]. Transport of Gal-GlcNac-Gal Globoside, Golgi Apparatus, no gene assigned. PMID 8206147. unknown mechanism for transport - intracellular transport occurs, most details are unknown - see for example Varki glycobiology text or numerous reviews (PMID: 8206147) NJ
- (Gal)3 (Glc)1 (GlcNac)1 (LFuc)1 (Cer)1 [Golgi apparatus] ⇌ (Gal)3 (Glc)1 (GlcNac)1 (LFuc)1 (Cer)1 [cytosol]. Blood Group Intracellular Transport, no gene assigned. unknown mechanism, however these blood groups need to make it to the extracellular surface of cells NJ
- (Gal)4 (Glc)1 (GlcNac)2 (LFuc)1 (Cer)1 [Golgi apparatus] ⇌ (Gal)4 (Glc)1 (GlcNac)2 (LFuc)1 (Cer)1 [cytosol]. Blood Group Intracellular Transport, no gene assigned. unknown mechanism, however these blood groups need to make it to the extracellular surface of cells NJ
- (Gal)6 (Glc)1 (GlcNac)3 (LFuc)2 (Cer)1 [Golgi apparatus] ⇌ (Gal)6 (Glc)1 (GlcNac)3 (LFuc)2 (Cer)1 [cytosol]. Blood Group Intracellular Transport, no gene assigned. unknown mechanism, however these blood groups need to make it to the extracellular surface of cells NJ
- Gal-Gal-Gal-Gal-Gal-Glc-Cer [cytosol] ⇌ Gal-Gal-Gal-Gal-Gal-Glc-Cer [Golgi apparatus]. Transport of Gal-Gal-Gal-Gal-Gal-Glc-Cer, no gene assigned. PMID 8206147. unknown mechanism for transport - intracellular transport occurs, most details are unknown - see for example Varki glycobiology text or numerous reviews (PMID: 8206147) NJ
- Galactosyl Glucosyl Ceramide [cytosol] ⇌ Galactosyl Glucosyl Ceramide [Golgi apparatus]. Transport of Galactosyl Glucosyl Ceramide, no gene assigned. unknown mechanism for transport - however must get to other intracellular compartments (e.g. lysosome for degradation) NJ
- D-Galactosyl-N-Acylsphingosine [cytosol] ⇌ D-Galactosyl-N-Acylsphingosine [Golgi apparatus]. Galactocerebroside Intracellular Transport, no gene assigned. unknown mechanism for transport - not known if it is energy dependent or not, recycling and IC transport is important to get it to other areas of the cell NJ
- Gd1Beta [cytosol] ⇌ Gd1Beta [Golgi apparatus]. Transport of Gd1Beta, no gene assigned. PMID 8206147. unknown mechanism for transport - intracellular transport occurs, most details are unknown - see for example Varki glycobiology text or numerous reviews (PMID: 8206147) NJ
- Gd1C [cytosol] ⇌ Gd1C [Golgi apparatus]. Transport of Gd1C, no gene assigned. PMID 8206147. unknown mechanism for transport - intracellular transport occurs, most details are unknown - see for example Varki glycobiology text or numerous reviews (PMID: 8206147) NJ
- GDP [cytosol] ⇌ GDP [Golgi apparatus]. Transport of Guanosine-5'-Diphosphate, no gene assigned. unknown mechanism for transport - likely translocated, unknown transporter/mechanism though NJ
- D-Glucose [cytosol] ⇌ D-Glucose [Golgi apparatus]. Glucose Transport, Golgi Apparatus, encoded by SLC2A1. PMID 15384581.
- Gp1C Alpha [cytosol] ⇌ Gp1C Alpha [Golgi apparatus]. Transport of Gp1C Alpha, no gene assigned. PMID 8206147. unknown mechanism for transport - intracellular transport occurs, most details are unknown - see for example Varki glycobiology text or numerous reviews (PMID: 8206147) NJ
- Gp1C [cytosol] ⇌ Gp1C [Golgi apparatus]. Transport of Gp1C, no gene assigned. PMID 8206147. unknown mechanism for transport - intracellular transport occurs, most details are unknown - see for example Varki glycobiology text or numerous reviews (PMID: 8206147) NJ
- Gq1Balpha [cytosol] ⇌ Gq1Balpha [Golgi apparatus]. Transport of Gq1Balpha, no gene assigned. PMID 8206147. unknown mechanism for transport - intracellular transport occurs, most details are unknown - see for example Varki glycobiology text or numerous reviews (PMID: 8206147) NJ
- Gq1B [cytosol] ⇌ Gq1B [Golgi apparatus]. Transport of Gq1B, no gene assigned. PMID 8206147. unknown mechanism for transport - intracellular transport occurs, most details are unknown - see for example Varki glycobiology text or numerous reviews (PMID: 8206147) NJ
- Gt1A [cytosol] ⇌ Gt1A [Golgi apparatus]. Transport of Gt1A, no gene assigned. PMID 8206147. unknown mechanism for transport - intracellular transport occurs, most details are unknown - see for example Varki glycobiology text or numerous reviews (PMID: 8206147) NJ
- H2O [cytosol] ⇌ H2O [Golgi apparatus]. H2O Transport, Golgi Apparatus, no gene assigned.
- H+ [Golgi apparatus] ⇌ H+ [cytosol]. Proton Diffusion, Golgi Apparatus, no gene assigned.
- H+ [Golgi apparatus] + Potassium [cytosol] ⇌ H+ [cytosol] + Potassium [Golgi apparatus]. Potassium Transport via Proton Antiport, encoded by SLC9A7 or SLC9A8. PMID 11279194, 15522866.
- D-Mannose [Golgi apparatus] → D-Mannose [cytosol]. Mannose Efflux from Golgi Apparatus, no gene assigned.
- Sodium [cytosol] + H+ [Golgi apparatus] ⇌ H+ [cytosol] + Sodium [Golgi apparatus]. Sodium Proton Antiporter (H:Na Is 1:1), encoded by SLC9A7 or SLC9A8. PMID 11279194, 15522866.
- 9-O-Acetylated Gd3 [cytosol] ⇌ 9-O-Acetylated Gd3 [Golgi apparatus]. Transport of 9-O-Acetylated Gd3, Golgi Apparatus, no gene assigned. PMID 8206147. unknown mechanism for transport - intracellular transport occurs, most details are unknown - see for example Varki glycobiology text or numerous reviews (PMID: 8206147) NJ
- 9-O-Acetylated Gt3 [cytosol] ⇌ 9-O-Acetylated Gt3 [Golgi apparatus]. Transport of 9-O-Acetylated Gt3, Golgi Apparatus, no gene assigned. PMID 8206147. unknown mechanism for transport - intracellular transport occurs, most details are unknown - see for example Varki glycobiology text or numerous reviews (PMID: 8206147) NJ
- Phosphatidate [cytosol] ⇌ Phosphatidate [Golgi apparatus]. Phosphatidate Scramblase, no gene assigned. PMID 10856717.
- 3'-Phosphoadenylyl Sulfate [cytosol] ⇌ 3'-Phosphoadenylyl Sulfate [Golgi apparatus]. 3'-Phosphoadenylyl Sufate Golgi Transport, encoded by SLC35B2. PMID 12716889.
- Adenosine 3,5-Bismonophosphate [Golgi apparatus] → Adenosine 3,5-Bismonophosphate [cytosol]. Adenosine 3', 5'-Bisphosphate Golgi Transport, no gene assigned.
- Phosphatidylcholine [cytosol] ⇌ Phosphatidylcholine [Golgi apparatus]. Phosphatidylcholine Scramblase, no gene assigned. PMID 10856717.
- Phosphatidylethanolamine [cytosol] ⇌ Phosphatidylethanolamine [Golgi apparatus]. Phosphatidylethanolamine Scramblase, no gene assigned. PMID 10856717.
- Orthophosphate [Golgi apparatus] → Orthophosphate [cytosol]. Phosphate Transport, Golgi Apparatus, no gene assigned.
- Phosphatidylserine [cytosol] ⇌ Phosphatidylserine [Golgi apparatus]. Phosphatidylserine Scramblase, no gene assigned. PMID 10856717.
- Protein-Linked Serine Or Threonine Residue (O-Glycosylation Site) [Golgi apparatus] ⇌ Protein-Linked Serine Or Threonine Residue (O-Glycosylation Site) [lysosome]. Ser/Thr Transport (from Golgi to Lysosome), no gene assigned. PMID 10811962, 11161786.
- Sulfatide Galactocerebroside [cytosol] ⇌ Sulfatide Galactocerebroside [Golgi apparatus]. Transport of Sulfatide Galactocerebroside, no gene assigned. unknown mechanism for transport - however must get to other intracellular compartments (e.g. lysosome for degradation) NJ
- Sphingomyelin [cytosol] ⇌ Sphingomyelin [Golgi apparatus]. Sphingomyelin Intracellular Transport, no gene assigned. PMID 15907394. unknown mechanism for transport - however must get to other intracellular compartments (e.g. lysosome for degradation) NJ
- Uridine-5'-Diphosphate-D-Galactose [cytosol] → Uridine-5'-Diphosphate-D-Galactose [Golgi apparatus]. UDPgalactose Transport, Golgi Apparatus, no gene assigned. PMID 11117433.
- Uridine-5'-Diphosphate-D-Galactose [cytosol] + Uridine-5'-Monophosphate [Golgi apparatus] ⇌ Uridine-5'-Diphosphate-D-Galactose [Golgi apparatus] + Uridine-5'-Monophosphate [cytosol]. UDP-Gal Golgi Transport via CMP Antiport, encoded by SLC35A2. PMID 11784306, 8889805, 9010752, 9399569, 9562625.
- Uridine-5'-Diphosphate-Glucuronate [Golgi apparatus] + Uridine-5'-Monophosphate [cytosol] ⇌ Uridine-5'-Diphosphate-Glucuronate [cytosol] + Uridine-5'-Monophosphate [Golgi apparatus]. UDPglca Golgi Transport via UMP Antiport, no gene assigned.
- Uridine-5'-Diphosphate-Glucose [cytosol] + Uridine-5'-Monophosphate [Golgi apparatus] ⇌ Uridine-5'-Monophosphate [cytosol] + Uridine-5'-Diphosphate-Glucose [Golgi apparatus]. UDP-Glc Golgi Transport via CMP Antiport, encoded by SLC35A3 or SLC35B4 or SLC35D2. PMID 10393322, 15082721, 15607426, 15911612, 1730575, 3093474.
- Uridine-5'-Monophosphate [Golgi apparatus] + Uridine-5'-Diphosphate-Alpha-D-Xylose [cytosol] ⇌ Uridine-5'-Monophosphate [cytosol] + Uridine-5'-Diphosphate-Alpha-D-Xylose [Golgi apparatus]. UDP-Xyl Golgi Transport via CMP Antiport, encoded by SLC35B4. PMID 15911612, 1730575, 3093474.
- Uridine-5'-Monophosphate [Golgi apparatus] + Uridine-5'-Diphosphate-N-Acetyl-D-Galactosamine [cytosol] ⇌ Uridine-5'-Diphosphate-N-Acetyl-D-Galactosamine [Golgi apparatus] + Uridine-5'-Monophosphate [cytosol]. UDP-Galnac Golgi Transport via CMP Antiport, encoded by SLC35A2. PMID 11784306, 8889805, 9010752, 9399569, 9562625.
- Uridine-5'-Diphosphate-N-Acetyl-Alpha-D-Glucosamine [cytosol] + Uridine-5'-Monophosphate [Golgi apparatus] ⇌ Uridine-5'-Diphosphate-N-Acetyl-Alpha-D-Glucosamine [Golgi apparatus] + Uridine-5'-Monophosphate [cytosol]. UDP-GlcNac Golgi Transport via CMP Antiport, encoded by SLC35D2. PMID 15082721, 15607426.
- Xyl-L-Ser (Protein) [endoplasmic reticulum] → Xyl-L-Ser (Protein) [Golgi apparatus]. Xyl-L-Ser (Protein) Transport from Endoplasmic Reticulum to Golgi Apparatus, no gene assigned. PMID 8496172. immunocytochemistry, subcellular fractionation, and electron microscopy have demonstrated that xylosylation begins in the ER and continues in the early Golgi [Kearns, J Biol Chem 1993] PMID: 8496172 NCD
- GlcNac-Alpha-1,4-Core 1 [Golgi apparatus] ⇌ GlcNac-Alpha-1,4-Core 1 [cytosol]. Transport of gncore  1, Golgi Apparatus, no gene assigned.
- GlcNac-Alpha-1,4-Core 2 [Golgi apparatus] ⇌ GlcNac-Alpha-1,4-Core 2 [cytosol]. Transport of gncore  2, Golgi Apparatus, no gene assigned.
- Diglyceride [Golgi apparatus] → Diglyceride [cytosol]. Diacylglycerol Golgi Export, no gene assigned.
- Phytoceramide [cytosol] → Phytoceramide [Golgi apparatus]. Phytoceramide Transport, Golgi Apparatus, no gene assigned.
- Sphinganine [cytosol] ⇌ Sphinganine [Golgi apparatus]. Sphinganine Intracellular Transport, no gene assigned.
- Sphingosine [cytosol] ⇌ Sphingosine [Golgi apparatus]. Sphingosine Intracellular Transport, no gene assigned.
- Dihydroceramide [cytosol] → Dihydroceramide [Golgi apparatus]. Dihydroceramide Transport, Golgi Apparatus, no gene assigned.
- Phytosphingosine [Golgi apparatus] → Phytosphingosine [cytosol]. Phytosphingosine Transport, from Golgi to Cytosol (Flippase?), no gene assigned.
- R Total [cytosol] ⇌ R Total [Golgi apparatus]. Fatty Acid Intracellular Transport, no gene assigned.
- N-Acetylneuraminosyl-D-Galactosyl-N-Acetyl-D-Galactosaminyl-(N-Acetylneuraminosyl)-D-Galactosyl-D-Glucosylceramide Dianion [Golgi apparatus] → N-Acetylneuraminosyl-D-Galactosyl-N-Acetyl-D-Galactosaminyl-(N-Acetylneuraminosyl)-D-Galactosyl-D-Glucosylceramide Dianion [cytosol]. Transport of Gd1A, no gene assigned.
- ATP [cytosol] + ADP [Golgi apparatus] → ADP [cytosol] + ATP [Golgi apparatus]. ADP/ATP Transporter, Golgi, no gene assigned.
- Disialyl-T Antigen [Golgi apparatus] → Disialyl-T Antigen [cytosol]. HMR 4955, no gene assigned.
- (Gal)1 (GalNAc)1 (GlcNAc)1 (Ser/Thr)1 [Golgi apparatus] → (Gal)1 (GalNAc)1 (GlcNAc)1 (Ser/Thr)1 [extracellular space]. HMR 7182, no gene assigned.
- (GlcNAc)7 (Man)3 (Asn)1 [Golgi apparatus] → (GlcNAc)7 (Man)3 (Asn)1 [extracellular space]. HMR 7330, no gene assigned.
- Protein-Linked Serine Residue (Glycosaminoglycan Attachment Site) [cytosol] ⇌ Protein-Linked Serine Residue (Glycosaminoglycan Attachment Site) [Golgi apparatus]. HMR 7431, no gene assigned.
- Protein-Linked Serine Residue (Glycosaminoglycan Attachment Site) [Golgi apparatus] ⇌ Protein-Linked Serine Residue (Glycosaminoglycan Attachment Site) [lysosome]. HMR 7432, no gene assigned.
- Sialyl-Tn Antigen [Golgi apparatus] → Sialyl-Tn Antigen [cytosol]. HMR 7437, no gene assigned.
- 3,5-Cyclic Guanosine Monophosphate [cytosol] ⇌ 3,5-Cyclic Guanosine Monophosphate [Golgi apparatus]. HMR 8084, no gene assigned.
- 3,5-Cyclic Adenosine Monophosphate [cytosol] ⇌ 3,5-Cyclic Adenosine Monophosphate [Golgi apparatus]. HMR 8086, no gene assigned.
- AMP [Golgi apparatus] ⇌ AMP [cytosol]. HMR 9665, no gene assigned.
- ((N-Acetyl-D-Glucosaminyl)5-(Alpha-D-Mannosyl)2-Beta-D-Mannosyl-Diacetylchitobiosyl)-L-Asparagine (Protein) [Golgi apparatus] ⇌ ((N-Acetyl-D-Glucosaminyl)5-(Alpha-D-Mannosyl)2-Beta-D-Mannosyl-Diacetylchitobiosyl)-L-Asparagine (Protein) [cytosol]. HMR 9667, no gene assigned.
- Core 5 [Golgi apparatus] ⇌ Core 5 [cytosol]. HMR 9669, no gene assigned.
- Core 7 [Golgi apparatus] ⇌ Core 7 [cytosol]. HMR 9670, no gene assigned.
- Core 8 [Golgi apparatus] ⇌ Core 8 [cytosol]. HMR 9671, no gene assigned.
- H2O [cytosol] + ATP [cytosol] + Cholesterol [Golgi apparatus] → H+ [cytosol] + ADP [cytosol] + Orthophosphate [cytosol] + Cholesterol [cytosol]. Cholesterol Efflux (ATP Depedent), Golgi Apparatus (EC 2.8.2.2), encoded by ABCA1. PMID 10655069, 12600718.
- Cholesterol [cytosol] ⇌ Cholesterol [Golgi apparatus]. HMR 1916, encoded by HDLBP or NPC1.
- Guanosine-5'-Diphosphate-L-Fucose [cytosol] + Guanosine-5'-Monophosphate [Golgi apparatus] ⇌ Guanosine-5'-Diphosphate-L-Fucose [Golgi apparatus] + Guanosine-5'-Monophosphate [cytosol]. Transport of Guanosine-5'-Diphosphate-L-Fucose via CMP Antiport, Golgi Apparatus, encoded by SLC35C1. PMID 11326279, 11326280.
- Guanosine-5'-Monophosphate [cytosol] ⇌ Guanosine-5'-Monophosphate [Golgi apparatus]. Transport of GMP, Golgi Apparatus, no gene assigned. PMID 7706277.

Genes: CERT1, ABCA1, SLC35A1, SLC35C1, SLC2A1, SLC9A7, SLC9A8, SLC35B2, SLC35A2, SLC35A3, SLC35B4, SLC35D2, HDLBP, NPC1